One subsystem of Gut microbiome atlas model msp_0021, a genome-scale metabolic model of Bacteroides xylanisolvens (metagenomic species pangenome msp_0021): 7 reactions.
The model file names no subsystems; reactions are grouped by the subsystem or pathway that their identifiers have in BiGG, VMH, KEGG or MetaCyc, so a group may be only a fragment of its pathway.

reaction | equation | compartment | EC | gene rule | PMID
L-Lysine 2,3-aminomutase | L-Lysine ⇌ L-beta-Lysine | cytosol | 5.4.3.2 | - | -
L-Lysine carboxy-lyase | L-Lysine + H+ → CO2 + Cadaverine | cytosol | 4.1.1.18 | - | -
L-3-Aminobutyryl-CoA ammonia-lyase | L-3-Aminobutyryl-CoA → NH3 + Crotonyl-CoA | cytosol | 4.3.1.14 | - | -
Butanoyl-CoA:(acceptor) 2,3-oxidoreductase | NADH + H+ + Crotonyl-CoA → NAD + Butyryl-CoA | cytosol | 1.3.1.44, 1.3.99.2 | - | -
Butanoyl-CoA:acetoacetate CoA-transferase | Butyryl-CoA + Acetoacetate ⇌ Butyrate + Acetoacetyl-CoA | cytosol | 2.8.3.9 | - | -
4-Trimethylammoniobutanal:NAD+ 1-oxidoreductase | H2O + NAD + 4-Trimethylammoniobutanal → NADH + 2 H+ + gamma-butyrobetaine | cytosol | 1.2.1.3, 1.2.1.47 | - | -
5,10-Methylenetetrahydrofolate:glycine hydroxymethyltransferase | Glycine + 4-Trimethylammoniobutanal ⇌ 3-Hydroxy-N6,N6,N6-trimethyl-L-lysine | cytosol | 2.1.2.1, 4.1.2.- | - | -

Subsystem: Lysine degradation